Phosphonate and phosphinate metabolism in Ilumatobacter coccineum YM16-304
Subsystem of Path2Models BMID000000142181, a genome-scale metabolic model of Ilumatobacter coccineum YM16-304. It holds 3 reactions and 4 genes.
The model assigns no subsystems; reactions are grouped by the KEGG pathway of their KEGG reaction, so a group may be only a fragment of its pathway. Arrows are two-way because the pipeline did not curate directions.

1. phosphoenolpyruvate 2,3-phosphonomutase (MNXR57192_i), EC 5.4.2.9
   H(+) + phosphoenolpyruvate ⇌ 3-phosphonatopyruvate  (intracellular)
   Genes: YM304_30130
   KEGG R00661

2. Phosphonoacetate phosphonohydrolase (MNXR6705_i), EC 3.11.1.2
   H2O + hydrogen phosphonatoacetate(2-) ⇌ H(+) + acetate + phosphate  (intracellular)
   Genes: YM304_42030
   KEGG R00318

3. acetyl-CoA:demethylphosphinothricin N-acetyltransferase (MNXR18463_i), EC 2.3.1.-
   H(+) + CoA + N-acetyl demethylphosphinothricin ⇌ acetyl-CoA(4-) + demethyl-phosphinothricin  (intracellular)
   Genes: YM304_07840 or YM304_12120
   KEGG R08871

Genes: YM304_30130, YM304_42030, YM304_07840, YM304_12120